One subsystem of 33036.3 (emmamglass/ProbioticsAndWomensHealth), a genome-scale metabolic model of Anaerococcus tetradius: 4 reactions and 4 genes.
The model file names no subsystems; reactions are grouped by the subsystem or pathway that their identifiers have in BiGG, VMH, KEGG or MetaCyc, so a group may be only a fragment of its pathway.
Gene identifiers with a prefix, such as apr:Apre_0282, appear to be sequence matches in KEGG and can belong to other species.

1. GLUTATHIONE PEROXIDASE 6, EC 1.11.1.9
   H2O2 + 2 GSH → 2 H2O + Oxidized glutathione  (cytosol)
   Genes: apr:Apre_0282

2. Cytosol Aminopeptidase, EC 3.4.11.1, 3.4.11.2, 3.4.11.23
   R-S-Cysteinylglycine + H2O ⇌ Glycine + R-S-Alanine  (cytosol)
   Genes: apr:Apre_0888 or apr:Apre_0316

3. L-cysteinylglycine dipeptidase, EC 3.4.11.1, 3.4.11.2, 3.4.11.23
   Cys-Gly + H2O ⇌ Glycine + L-Cysteine  (cytosol)
   Genes: apr:Apre_0888 or apr:Apre_0316

4. Gamma-Glutamylcysteine Synthetase, EC 6.3.2.2
   L-Cysteine + ATP + L-Glutamate → gamma-Glutamylcysteine + ADP + Phosphate + H+  (cytosol)
   Genes: apr:Apre_0135

Genes: apr:Apre_0282, apr:Apre_0135, apr:Apre_0888, apr:Apre_0316

Subsystem: Glutathione metabolism